# Lysosome - Arthrobacter sp. MN05-02
KEGG pathway artm04142
Organism: Arthrobacter sp. MN05-02 (Prokaryotes > Bacteria > Actinomycetota > Arthrobacter)
Projected from a reference pathway through KEGG orthologs, so not all of it need apply to this organism.
Only part of this genome's gene assignments is listed here.
Class: Cellular Processes > Transport and catabolism

## Genes
uidA (MN0502_31880): beta-glucuronidase [K01195; EC 3.2.1.31]
